One subsystem of Lahtvee2016 - Automatically generated model for S. cerevisiae - osmo400_3 (BioModels MODEL1511100014), a genome-scale metabolic model of Saccharomyces cerevisiae: 260 reactions.

1. Growth
   biomass [cytosol] → biomass [extracellular]

Boundary reactions, boundary, leaves the system: 2-methylbutyl acetate; 2-methylbutyraldehyde; 4,4-dimethylzymosterol; acetaldehyde; acetate; adenosine; adenine; 2-oxoglutarate; 5-aminolevulinate; L-alanine; 8-amino-7-oxononanoate; D-arabinose; L-arginine; L-asparagine; L-aspartate; allantoin; allantoate; biomass; biotin; decanoic acid; lauric acid; myristic acid; tetradecanoyl-9-ene acid; palmitic acid; hexadecanoyl-9-ene acid; stearic acid; octadecanoyl-9-ene acid; C24 acid; C26 acid; carnitinium; choline; citrate; CO2; L-cysteine; cytidine; cytosine; 7,8-diaminononanoate; deoxyadenosine; deoxycytidine; deoxyguanosine; deoxyinosine; dipeptide; dTTP; thymidine; deoxyuridine; episterol; ergosta-5,7,22,24(28)-tetraen-3beta-ol; ergosterol; ethanolamine; ethanol; fecosterol; formate; D-fructose; beta-D-fucose; fumarate; D-glucosamine 6-phosphate; gamma-aminobutyrate; D-galactose; glycolaldehyde; glucosamine; alpha-D-glucose; L-glutamine; L-glucitol; L-glutamate; glycerol; glycine; guanine; glycerophosphatidylcholine; glycerophosphatidyl-D-myo-inositol; guanosine; H(+); L-histidine; hypoxanthine; L-isoleucine; inosine; potassium; (R)-lactate; lanosterol; L-leucine; L-lysine; malate; alpha-D-mannose; melibiose; L-methionine; myo-inositol; maltose; S-methyl-L-methionine; D-mannitol; N-acetyl-D-glucosamine; sodium; NH3; nicotinamide mononucleotide; O2; oxidized glutathione; oligopeptide; L-ornithine; adenosine 3',5'-bisphosphate; peptide; L-phenylalanine; phosphate; (R)-pantothenate; L-proline; putrescine; pyruvate; riboflavin; D-ribose; D-rhamnose; S-adenosyl-L-methionine; L-serine; sulfate; spermidine; spermine; succinate; sucrose; thiamin; L-threonine; thymine; alpha,alpha-trehalose; L-tryptophan; L-tyrosine; uracil; urea; uridine; L-valine; pyridoxine; xanthine; xanthosine; D-xylose; zymosterol; D-serine.

Boundary reactions, extracellular, leaves the system: 2-methylbutyl acetate; 4,4-dimethylzymosterol; acetaldehyde; acetate; adenosine; adenine; 2-oxoglutarate; 5-aminolevulinate; L-alanine; 8-amino-7-oxononanoate; D-arabinose; L-arginine; L-asparagine; L-aspartate; allantoin; allantoate; biomass; biotin; decanoic acid; lauric acid; myristic acid; tetradecanoyl-9-ene acid; palmitic acid; hexadecanoyl-9-ene acid; stearic acid; octadecanoyl-9-ene acid; C24 acid; C26 acid; carnitinium; choline; citrate; CO2; L-cysteine; cytidine; cytosine; 7,8-diaminononanoate; deoxyadenosine; deoxycytidine; deoxyguanosine; deoxyinosine; dipeptide; dTTP; thymidine; deoxyuridine; episterol; ergosta-5,7,22,24(28)-tetraen-3beta-ol; ergosterol; ethanol; fecosterol; formate; D-fructose; beta-D-fucose; fumarate; D-glucosamine 6-phosphate; gamma-aminobutyrate; D-galactose; glycolaldehyde; glucosamine; alpha-D-glucose; L-glutamine; L-glucitol; L-glutamate; glycerol; glycine; guanine; glycerophosphatidylcholine; glycerophosphatidyl-D-myo-inositol; guanosine; H(+); L-histidine; hypoxanthine; L-isoleucine; inosine; potassium; (R)-lactate; lanosterol; L-leucine; L-lysine; malate; alpha-D-mannose; melibiose; L-methionine; myo-inositol; maltose; S-methyl-L-methionine; D-mannitol; N-acetyl-D-glucosamine; sodium; NH3; nicotinamide mononucleotide; O2; oxidized glutathione; oligopeptide; L-ornithine; adenosine 3',5'-bisphosphate; peptide; L-phenylalanine; phosphate; (R)-pantothenate; L-proline; putrescine; pyruvate; riboflavin; D-ribose; D-rhamnose; S-adenosyl-L-methionine; L-serine; sulfate; spermidine; spermine; succinate; sucrose; thiamin; L-threonine; thymine; alpha,alpha-trehalose; L-tryptophan; L-tyrosine; uracil; urea; uridine; L-valine; pyridoxine; xanthine; xanthosine; D-xylose; zymosterol; D-serine; H2O.

Subsystem: Xchange reactions